Cardiolipin Biosynthesis CL(10:0/16:0/a-17:0/22:0) (SMP0178261, PW179953)

Organism: Homo sapiens
Category: Metabolic

Description
Cardiolipin (CL) is an important component of the inner mitochondrial membrane where it constitutes about 20% of the total lipid composition. It is essential for the optimal function of numerous enzymes that are involved in mitochondrial energy metabolism (Wikipedia). Cardiolipin biosynthesis occurs mainly in the mitochondria, but there also exists an alternative synthesis route for CDP-diacylglycerol that takes place in the endoplasmic reticulum. This second route may supplement this pathway. All membrane-localized enzymes are coloured dark green in the image. First, dihydroxyacetone phosphate (or glycerone phosphate) from glycolysis is used by the cytosolic enzyme glycerol-3-phosphate dehydrogenase [NAD(+)] to synthesize sn-glycerol 3-phosphate. Second, the mitochondrial outer membrane enzyme glycerol-3-phosphate acyltransferase esterifies an acyl-group to the sn-1 position of sn-glycerol 3-phosphate to form 1-acyl-sn-glycerol 3-phosphate (lysophosphatidic acid or LPA). Third, the enzyme 1-acyl-sn-glycerol-3-phosphate acyltransferase converts LPA into phosphatidic acid (PA or 1,2-diacyl-sn-glycerol 3-phosphate) by esterifying an acyl-group to the sn-2 position of the glycerol backbone. PA is then transferred to the inner mitochondrial membrane to continue cardiolipin synthesis. Fourth, magnesium-dependent phosphatidate cytidylyltransferase catalyzes the conversion of PA into CDP-diacylglycerol. Fifth, CDP-diacylglycerol--glycerol-3-phosphate 3-phosphatidyltransferase synthesizes phosphatidylglycerophosphate (PGP). Sixth, phosphatidylglycerophosphatase and protein-tyrosine phosphatase dephosphorylates PGP to form phosphatidylglycerol (PG). Last, cardiolipin synthase catalyzes the synthesis of cardiolipin by transferring a phosphatidyl group from a second CDP-diacylglycerol to PG. It requires a divalent metal cation cofactor.

References
PMID 16678169, PMID 21173190, PMID 22409430, PMID 18238778, PMID 16460752, PMID 24549054, PMID 7772607, PMID 14702039, PMID 17974005